SRR9205627.asm1 (Gibbons-Lab/2021_microbiome_course_data): Transport of unknown mechanism
Organism: an organism or community that the file does not name
7 reactions and 1 gene.
The model file names no subsystems; reactions are grouped by the subsystem or pathway that their identifiers have in BiGG, VMH, KEGG or MetaCyc, so a group may be only a fragment of its pathway.

1. Acetamide transport, extracellular
   Acetamide [extracellular space] => Acetamide [cytosol]

2. AM2Et
   2-Aminoethylphosphonate [extracellular space] => 2-Aminoethylphosphonate [cytosol]

3. Release of biotin across the basolatral membrane
   Biotin [cytosol] <=> Biotin [extracellular space]

4. DH23t
   2,3-Dihydroxybenzoate [cytosol] + H+ [cytosol] => 2,3-dihydroxybenzoate [extracellular space]

5. HAMt
   Hydroxylamine [extracellular space] => Hydroxylamine [cytosol]

6. IBTOLt
   Isobutanol [cytosol] => Isobutanol [extracellular space]

7. Inorganic phosphate exchange, diffusion
   Phosphate [cytosol] => Phosphate [extracellular space]
   Genes: k141_22_34